One subsystem of Path2Models BMID000000142406, a genome-scale metabolic model of Escherichia coli (strain ATCC 33849 / DSM 4235 / NCIB 12045 / K12 / DH1): 16 reactions and 22 genes.
The model assigns no subsystems; reactions are grouped by the KEGG pathway of their KEGG reaction, so a group may be only a fragment of its pathway. Arrows are two-way because the pipeline did not curate directions.

- CoA + acetoacetyl-CoA(4-) ⇌ 2 acetyl-CoA(4-) in the intracellular. Acetyl-CoA:acetyl-CoA C-acetyltransferase (EC 2.3.1.16, 2.3.1.9), encoded by EcDH1_0846 or EcDH1_1434.
- H(+) + pyruvate + D-glyceraldehyde 3-phosphate ⇌ CO(2) + 1-deoxy-D-xylulose 5-phosphate(2-) in the intracellular. 1-Deoxy-D-xylulose-5-phosphate pyruvate-lyase (carboxylating) (EC 2.2.1.7), encoded by EcDH1_3189 or MetaCyc_GJMW_3257_MONOMER.
- H(+) + NADPH + 1-deoxy-D-xylulose 5-phosphate(2-) ⇌ 2-C-methyl-D-erythritol 4-phosphate(2-) + NADP(+) in the intracellular. 1-Deoxy-D-xylulose-5-phosphate isomeroreductase (EC 1.1.1.267), encoded by EcDH1_3430 or MetaCyc_GJMW_3508_MONOMER.
- H(+) + diphosphate(3-) + 4-CDP-2-C-methyl-D-erythritol(2-) ⇌ H(+) + 2-C-methyl-D-erythritol 4-phosphate(2-) + CTP(3-) in the intracellular. CTP: 2-C-Methyl-D-erythritol 4-phosphate cytidylyltransferase (EC 2.7.7.60), encoded by EcDH1_0941 or MetaCyc_GJMW_961_MONOMER.
- Dimethylallyl diphosphate + H2O + NADP(+) ⇌ H(+) + NADPH + 1-hydroxy-2-methyl-2-(E)-butenyl 4-diphosphate in the intracellular. dimethyallyl diphosphate:NADP+ oxidoreductase (EC 1.17.1.2), encoded by EcDH1_3570 or MetaCyc_GJMW_3648_MONOMER.
- H(+) + 2-C-methyl-D-erythritol 2,4-cyclic diphosphate(2-) + 2 reduced ferredoxin ⇌ 2 oxidized ferredoxin + H2O + 1-hydroxy-2-methyl-2-(E)-butenyl 4-diphosphate in the intracellular. (E)-4-hydroxy-3-methylbut-2-en-1-yl-diphosphate:oxidized ferredoxin oxidoreductase (hydrating) (EC 1.17.7.1), encoded by EcDH1_1153 or MetaCyc_GJMW_1182_MONOMER.
- Dimethylallyl diphosphate + H2O + NAD(+) ⇌ H(+) + NADH(2-) + 1-hydroxy-2-methyl-2-(E)-butenyl 4-diphosphate in the intracellular. R08210 (EC 1.17.1.2), encoded by EcDH1_3570.
- H2O + NADP(+) + Isopentenyl diphosphate ⇌ H(+) + NADPH + 1-hydroxy-2-methyl-2-(E)-butenyl 4-diphosphate in the intracellular. isopentenyl-diphosphate:NAD(P)+ oxidoreductase (EC 1.17.1.2), encoded by EcDH1_3570 or MetaCyc_GJMW_3648_MONOMER.
- H2O + NAD(+) + Isopentenyl diphosphate ⇌ H(+) + NADH(2-) + 1-hydroxy-2-methyl-2-(E)-butenyl 4-diphosphate in the intracellular. isopentenyl-diphosphate:NAD+ oxidoreductase (EC 1.17.1.2), encoded by EcDH1_3570.
- H(+) + 4-CDP-2-C-methyl-D-erythritol 2-phosphate + ADP ⇌ 4-CDP-2-C-methyl-D-erythritol(2-) + ATP in the intracellular. ATP:4-(Cytidine 5'-diphospho)-2-C-methyl-D-erythritol 2-phosphotransferase (EC 2.7.1.148), encoded by EcDH1_2439 or MetaCyc_GJMW_2488_MONOMER.
- 4-CDP-2-C-methyl-D-erythritol 2-phosphate ⇌ 2-C-methyl-D-erythritol 2,4-cyclic diphosphate(2-) + CMP in the intracellular. 2-Phospho-4-(cytidine 5'-diphospho)-2-C-methyl-D-erythritol CMP-lyase (cyclizing) (EC 4.6.1.12), encoded by EcDH1_0942 or MetaCyc_GJMW_962_MONOMER.
- Dimethylallyl diphosphate ⇌ Isopentenyl diphosphate in the intracellular. Isopentenyl-diphosphate delta3-delta2-isomerase (EC 5.3.3.2), encoded by EcDH1_0803 or MetaCyc_GJMW_819_MONOMER.
- Dimethylallyl diphosphate + Isopentenyl diphosphate ⇌ Geranyl diphosphate + diphosphate(3-) in the intracellular. GPPSYN-RXN (EC 2.5.1.1, 2.5.1.10, 2.5.1.29), encoded by EcDH1_3188.
- Geranyl diphosphate + Isopentenyl diphosphate ⇌ diphosphate(3-) + Farnesyl diphosphate in the intracellular. Geranyl-diphosphate:isopentenyl-diphosphate geranyltrans-transferase (EC 2.5.1.1, 2.5.1.10, 2.5.1.29), encoded by EcDH1_3188.
- Farnesyl diphosphate + 8 Isopentenyl diphosphate ⇌ 8 diphosphate(3-) + Undecaprenyl diphosphate in the intracellular. (2E,6E)-farnesyl-diphosphate:isopentenyl-diphosphate cistransferase (adding 8 isopentenyl units) (EC 2.5.1.31), encoded by EcDH1_3429 or MetaCyc_GJMW_3507_MONOMER.
- Farnesyl diphosphate + 5 Isopentenyl diphosphate ⇌ 5 diphosphate(3-) + all-trans-Octaprenyl diphosphate in the intracellular. (2E,6E)-farnesyl-diphosphate:isopentenyl-diphosphate farnesyltranstransferase (adding 5 isopentenyl units) (EC 2.5.1.90), encoded by EcDH1_0520.

Genes: EcDH1_0846, EcDH1_1434, EcDH1_3189, MetaCyc_GJMW_3257_MONOMER, EcDH1_3430, MetaCyc_GJMW_3508_MONOMER, EcDH1_0941, MetaCyc_GJMW_961_MONOMER, EcDH1_2439, MetaCyc_GJMW_2488_MONOMER, EcDH1_0942, MetaCyc_GJMW_962_MONOMER, EcDH1_1153, MetaCyc_GJMW_1182_MONOMER, EcDH1_3570, MetaCyc_GJMW_3648_MONOMER, EcDH1_0803, MetaCyc_GJMW_819_MONOMER, EcDH1_3188, EcDH1_3429, MetaCyc_GJMW_3507_MONOMER, EcDH1_0520

Subsystem: Terpenoid backbone biosynthesis